Cardiolipin Biosynthesis CL(14:0/20:3(8Z,11Z,14Z)/20:3(8Z,11Z,14Z)/20:3(8Z,11Z,14Z)) (SMP0083337, PW084355)

Organism: Caenorhabditis elegans
Category: Metabolic

Steps:
1. NADH + Dihydroxyacetone phosphate + Hydrogen Ion => NAD + Glycerol 3-phosphate; enzyme: Glycerol-3-phosphate dehydrogenase [NAD(+)], cytoplasmic (gpdh-2)
2. Tetradecanoyl-CoA + Glycerol 3-phosphate => Coenzyme A + LPA(14:0/0:0); enzyme: Probable glycerol-3-phosphate acyltransferase, mitochondrial (acl-6)
3. Dihomo-gamma-Linolenoyl-CoA + LPA(14:0/0:0) => Coenzyme A + PA(14:0/20:3(8Z,11Z,14Z)); enzyme: Putative 1-acyl-sn-glycerol-3-phosphate acyltransferase acl-1 (acl-1)
4. Transport: PA(14:0/20:3(8Z,11Z,14Z)) [Mitochondrial Outer Membrane] => PA(14:0/20:3(8Z,11Z,14Z)) [Mitochondrial Inner Membrane]
5. Cytidine triphosphate + PA(14:0/20:3(8Z,11Z,14Z)) => CDP-DG(14:0/20:3(8Z,11Z,14Z)) + Pyrophosphate; enzyme: Phosphatidate cytidylyltransferase (cdgs-1); EC 2.7.7.41
6. CDP-DG(14:0/20:3(8Z,11Z,14Z)) + Glycerol 3-phosphate => Cytidine monophosphate + PGP(14:0/20:3(8Z,11Z,14Z)); enzyme: CDP-diacylglycerol--glycerol-3-phosphate 3-phosphatidyltransferase (pgs-1); EC 2.7.8.5
7. Water + PGP(14:0/20:3(8Z,11Z,14Z)) => PG(14:0/20:3(8Z,11Z,14Z)) + Phosphate; enzyme: Uncharacterized protein (F13D11.3)
8. PG(14:0/20:3(8Z,11Z,14Z)) + CDP-DG(20:3(8Z,11Z,14Z)/20:3(8Z,11Z,14Z)) => Cytidine monophosphate + CL(14:0/20:3(8Z,11Z,14Z)/20:3(8Z,11Z,14Z)/20:3(8Z,11Z,14Z)); enzyme: Probable cardiolipin synthase (CMP-forming) (crls-1)

Linked pathways:
Glycolysis via Dihydroxyacetone phosphate

Proteins:
Probable glycerol-3-phosphate dehydrogenase 2 (gpdh-2, P34517); Probable cardiolipin synthase (CMP-forming) (crls-1, O01916); Uncharacterized protein (F13D11.3, Q19388); CDP-diacylglycerol--glycerol-3-phosphate 3-phosphatidyltransferase (pgs-1, Q9BL79); Phosphatidate cytidylyltransferase (cdgs-1, P53439); Putative 1-acyl-sn-glycerol-3-phosphate acyltransferase acl-1 (acl-1, Q93841); Probable glycerol-3-phosphate acyltransferase, mitochondrial (acl-6, Q22949)

Metabolites:
CDP-DG(14:0/20:3(8Z,11Z,14Z)); CDP-DG(20:3(8Z,11Z,14Z)/20:3(8Z,11Z,14Z)); CL(14:0/20:3(8Z,11Z,14Z)/20:3(8Z,11Z,14Z)/20:3(8Z,11Z,14Z)); Coenzyme A; Cytidine monophosphate; Cytidine triphosphate; Dihomo-gamma-Linolenoyl-CoA; Dihydroxyacetone phosphate; Glycerol 3-phosphate; Hydrogen Ion; LPA(14:0/0:0); NAD; NADH; PA(14:0/20:3(8Z,11Z,14Z)); PG(14:0/20:3(8Z,11Z,14Z)); PGP(14:0/20:3(8Z,11Z,14Z)); Phosphate; Pyrophosphate; Tetradecanoyl-CoA; Water

Description:
Cardiolipin (CL) is an important component of the inner mitochondrial membrane where it constitutes about 20% of the total lipid composition. It is essential for the optimal function of numerous enzymes that are involved in mitochondrial energy metabolism (Wikipedia). Cardiolipin biosynthesis occurs mainly in the mitochondria, but there also exists an alternative synthesis route for CDP-diacylglycerol that takes place in the endoplasmic reticulum. This second route may supplement this pathway. All membrane-localized enzymes are coloured dark green in the image. First, dihydroxyacetone phosphate (or glycerone phosphate) from glycolysis is used by the cytosolic enzyme glycerol-3-phosphate dehydrogenase [NAD(+)] to synthesize sn-glycerol 3-phosphate. Second, the mitochondrial outer membrane enzyme glycerol-3-phosphate acyltransferase esterifies an acyl-group to the sn-1 position of sn-glycerol 3-phosphate to form 1-acyl-sn-glycerol 3-phosphate (lysophosphatidic acid or LPA). Third, the enzyme 1-acyl-sn-glycerol-3-phosphate acyltransferase converts LPA into phosphatidic acid (PA or 1,2-diacyl-sn-glycerol 3-phosphate) by esterifying an acyl-group to the sn-2 position of the glycerol backbone. PA is then transferred to the inner mitochondrial membrane to continue cardiolipin synthesis. Fourth, magnesium-dependent phosphatidate cytidylyltransferase catalyzes the conversion of PA into CDP-diacylglycerol. Fifth, CDP-diacylglycerol--glycerol-3-phosphate 3-phosphatidyltransferase synthesizes phosphatidylglycerophosphate (PGP). Sixth, phosphatidylglycerophosphatase and protein-tyrosine phosphatase dephosphorylates PGP to form phosphatidylglycerol (PG). Last, cardiolipin synthase catalyzes the synthesis of cardiolipin by transferring a phosphatidyl group from a second CDP-diacylglycerol to PG.